Path2Models BMID000000142465: Inositol phosphate metabolism
Organism: Nocardiopsis alba (strain ATCC BAA-2165 / BE74)
6 reactions and 5 genes.
The model assigns no subsystems; reactions are grouped by the KEGG pathway of their KEGG reaction, so a group may be only a fragment of its pathway. Arrows are two-way because the pipeline did not curate directions.

- glycerone phosphate ⇌ D-glyceraldehyde 3-phosphate in the intracellular. D-glyceraldehyde-3-phosphate aldose-ketose-isomerase (EC 5.3.1.1), encoded by B005_5573.
- beta-D-glucose 6-phosphate(2-) ⇌ 1D-myo-inositol 3-phosphate(2-) in the intracellular. 1D-myo-inositol-3-phosphate lyase (isomerizing) (EC 5.5.1.4), encoded by B005_1218 or B005_1992.
- H2O + 1D-myo-inositol 3-phosphate(2-) ⇌ myo-inositol + phosphate in the intracellular. 1D-myo-Inositol 3-phosphate phosphohydrolase (EC 3.1.3.25), encoded by B005_5432.
- H2O + 1D-myo-inositol 4-phosphate(2-) ⇌ myo-inositol + phosphate in the intracellular. 1D-myo-Inositol 4-phosphate phosphohydrolase (EC 3.1.3.25), encoded by B005_5432.
- H2O + 1D-myo-inositol 1-phosphate(2-) ⇌ myo-inositol + phosphate in the intracellular. 1D-myo-Inositol 1-phosphate phosphohydrolase (EC 3.1.3.25), encoded by B005_5432.
- H2O + 1D-myo-inositol hexakisphosphate ⇌ 1D-myo-inositol 1,2,4,5,6-pentakisphosphate(10-) + phosphate in the intracellular. myo-Inositol-hexakisphosphate 3-phosphohydrolase (EC 3.1.3.62, 3.1.3.8), encoded by B005_4438.

Genes: B005_5573, B005_5432, B005_1218, B005_1992, B005_4438